One subsystem of AGORA2 Lactobacillus iners UPII 143 D, a genome-scale metabolic model of Lactobacillus iners UPII 143 D, version 2.01: 5 reactions and 12 genes.
Reactions are grouped by the subsystem they have in other AGORA2 strains.

reaction | equation | compartment | EC | gene rule | PMID
2-Hydroxybutyrate:NAD+ Oxidoreductase | 2-Hydroxybutyrate + NAD+ <=> 2-Oxobutanoate + H+ + NADH | cytoplasm | 1.1.1.27 | HMPREF0522_RS00720 or WP_006731184.1 or G6Z82_RS05425 or HMPREF0522_RS05790 | -
Malonyl CoA pyruvate carboxytransferase | Malonyl-CoA + Pyruvate <=> Acetyl-CoA + Oxaloacetate | cytoplasm | - | HMPREF0522_RS03420 or G6Z82_RS01720 | -
S 2 Methyl 3 oxopropanoyl CoA pyruvate carboxyltransferase | (S)-methylmalonyl-CoA(5-) + Pyruvate <=> Oxaloacetate + Propanoyl-CoA | cytoplasm | - | G6Z82_RS01720 or HMPREF0522_RS03420 | -
Phosphate acetyltransferase | phosphate + Propanoyl-CoA => CoA + Propanoyl phosphate | cytoplasm | 2.3.1.8 | HMPREF0522_RS03140 or WP_006736807.1 | -
Propionate kinase | ADP + Propanoyl phosphate <=> ATP + Propionate | cytoplasm | 2.7.2.1 | HMPREF0522_RS02980 or WP_035516684.1 or WP_035512651.1 or HMPREF0522_RS03195 | -

Subsystem: Propanoate metabolism